Transport Inner Membrane in an organism or community that the file does not name
Subsystem of iECUMN_1333 (pascalaldo/bigg_models_data), a genome-scale metabolic model of an organism or community that the file does not name. It holds 6 reactions and 3 genes.

1. Tartrate facilitated transport periplasm
   L-tartrate [periplasm] ⇌ L-tartrate [cytosol]

2. 4 hydroxyphenylacetate transport in via proton symport periplasm
   H+ [periplasm] + 4-Hydroxyphenylacetate [periplasm] → 4-Hydroxyphenylacetate [cytosol] + H+ [cytosol]
   Genes: ECUMN_4968

3. Aminoimidazole riboside facilitated transport periplasm
   Aminoimidazole-riboside [periplasm] ⇌ Aminoimidazole-riboside [cytosol]

4. L cystine uptake via ABC system periplasm, EC 3.6.3.21
   H2O [cytosol] + L-Cystine [periplasm] + ATP [cytosol] → Phosphate [cytosol] + ADP [cytosol] + H+ [cytosol] + L-Cystine [cytosol]

5. S Propane 1 2 diol facilitated transport 2 periplasm
   (S)-Propane-1,2-diol [periplasm] ⇌ (S)-Propane-1,2-diol [cytosol]
   Genes: ECUMN_2333

6. Oxaloacetate transport via proton symport 2 H  periplasm
   2 H+ [periplasm] + Oxaloacetate [periplasm] → Oxaloacetate [cytosol] + 2 H+ [cytosol]
   Genes: ECUMN_4035